# 1-Acyl-sn-glycero-3-phosphoglycerol (N-C14:1) metabolism (SMP0693919)

Organism: Brevundimonas diminuta
Category: Metabolite Pathway / Metabolic
Propagated by homology from SMP0653498

## Summary
The metabolism of 1-Acyl-sn-glycero-3-phosphoethanolamine compounds represents a tightly coordinated sequence of biosynthetic and degradative processes that connect lipid metabolism with central carbon pathways such as glycolysis. The pathway typically begins with the formation of glycerol 3-phosphate, generated through the NADPH-dependent reduction of dihydroxyacetone phosphate (DHAP) by glycerol-3-phosphate dehydrogenase, linking the lipid pathway to glycolytic intermediates. This glycerol 3-phosphate then serves as a foundational scaffold for phospholipid biosynthesis. In the first acylation step, glycerol-3-phosphate acyltransferase transfers an acyl group from a corresponding acyl-CoA (such as lauroyl-, myristoyl-, or palmitoyl-CoA) to the sn-1 position, producing a lysophosphatidic acid (LysoPA) species. A second acyl chain, typically unsaturated, is added at the sn-2 position by 1-acylglycerol-3-phosphate O-acyltransferase, forming a fully acylated phosphatidic acid (PA). This PA is then activated by CDP-diglyceride synthetase using cytidine triphosphate (CTP) to yield CDP-diacylglycerol (CDP-DG), a key intermediate in the biosynthesis of phospholipids. Through the action of phosphatidylserine synthase, L-serine is incorporated to form phosphatidylserine (PS), which is subsequently decarboxylated by phosphatidylserine decarboxylase to produce phosphatidylethanolamine (PE). This PE can then undergo N-acylation of its ethanolamine headgroup, catalyzed by phospholipase A1, which transfers an additional acyl group (often saturated) from an acyl-CoA to form 1-Acyl-sn-glycero-3-phosphoethanolamine (N-acyl-PE). At this point, the N-acyl-PE molecule may function as a membrane-associated signaling or structural lipid. However, it can also be routed back into central metabolism. Glycerophosphoryl diester phosphodiesterase hydrolyzes the compound to yield 1-acyl-sn-glycerol 3-phosphate, ethanolamine, and a proton. The liberated ethanolamine is further catabolized by ethanolamine ammonia-lyase, which converts it into acetaldehyde and ammonia. Acetaldehyde is then oxidized by acetaldehyde dehydrogenase in the presence of NAD⁺ and Coenzyme A to form acetyl-CoA, a core metabolic intermediate that feeds directly into the TCA cycle or glycolysis via the acetyl-CoA.